L-isoleucine biosynthesis II in Akkermansia muciniphila
Subsystem of YL44 (AGStecher/OMM12-Resource), a genome-scale metabolic model of Akkermansia muciniphila. It holds 16 reactions and 6 genes.

reaction | equation | compartment | EC | gene rule | PMID
L-Leucine:2-oxoglutarate aminotransferase | 2-Oxoglutarate + L-Leucine <-> L-Glutamate + 4MOP | cytosol | 2.6.1.42 | QQR32849_1 | -
L-Valine:2-oxoglutarate aminotransferase | 2-Oxoglutarate + L-Valine <-> L-Glutamate + 3-Methyl-2-oxobutanoate | cytosol | 2.6.1.42 | QQR32849_1 | -
L-Isoleucine:2-oxoglutarate aminotransferase | 2-Oxoglutarate + L-Isoleucine <-> L-Glutamate + 3MOP | cytosol | 2.6.1.42 | QQR32849_1 | -
2,3-Dihydroxy-3-methylbutanoate hydro-lyase | 2,3-Dihydroxy-isovalerate -> H2O + 3-Methyl-2-oxobutanoate | cytosol | 4.2.1.9 | QQR33250_1 | -
(R)-2-Methylmalate hydro-lyase | D-Citramalate <-> H2O + Citraconate | cytosol | 4.2.1.35 | QQR32796_1 | -
(R)-2,3-Dihydroxy-3-methylbutanoate hydro-lyase | (2R)-2,3-dihydroxy-3-methylbutanoate -> H2O + 3-Methyl-2-oxobutanoate | cytosol | 4.2.1.9 | QQR33250_1 | -
pyruvate:pyruvate acetaldehydetransferase (decarboxylating) | H+ + 2 Pyruvate -> CO2 + ALCTT | cytosol | 2.2.1.6, 4.1.3.18 | QQR33724_1 | -
2-Acetolactate pyruvate-lyase (carboxylating) | ALCTT + TPP <-> Pyruvate + 2-Hydroxyethyl-ThPP | cytosol | 2.2.1.6, 4.1.3.18 | QQR33724_1 | -
pyruvate:thiamin diphosphate acetaldehydetransferase (decarboxylating) | H+ + Pyruvate + TPP -> CO2 + 2-Hydroxyethyl-ThPP | cytosol | 2.2.1.6, 4.1.3.18 | QQR33044_1 and QQR33724_1 | -
(S)-2-Aceto-2-hydroxybutanoate pyruvate-lyase (carboxylating) | 2-Hydroxyethyl-ThPP + 2-Oxobutyrate <-> TPP + 2-Aceto-2-hydroxybutanoate | cytosol | 2.2.1.6, 4.1.3.18 | QQR33724_1 | -
(S)-2-Acetolactate pyruvate-lyase (carboxylating) | TPP + (2S)-2-hydroxy-2-methyl-3-oxobutanoate <-> Pyruvate + 2-Hydroxyethyl-ThPP | cytosol | 2.2.1.6, 4.1.3.18 | QQR33724_1 | -
pyruvate:2-oxobutanoate acetaldehydetransferase (decarboxylating) | H+ + Pyruvate + 2-Oxobutyrate -> CO2 + 2-Aceto-2-hydroxybutanoate | cytosol | 2.2.1.6, 4.1.3.18 | QQR33724_1 | -
ketol-acid reductoisomerase (2-Acetolactate) | H+ + NADPH + 2-Aceto-2-hydroxybutanoate <-> NADP + 2,3-Dihydroxy-3-methylvalerate | cytosol | 1.1.1.86, 1.1.1.89 | QQR33328_1 | -
(R)-2,3-Dihydroxy-3-methylpentanoate hydro-lyase | 2,3-Dihydroxy-3-methylvalerate -> H2O + 3MOP | cytosol | 4.2.1.9 | QQR33250_1 | -
dihydroxy-acid dehydratase (2,3-dihydroxy-3-methylpentanoate) | 2,3-Dihydroxy-3-methylvalerate -> H2O + (R)-2-Oxo-3-methylpentanoate | cytosol | 4.2.1.9 | QQR33250_1 | -
pyruvate:pyruvate acetaldehydetransferase (decarboxylating) | H+ + 2 Pyruvate -> CO2 + (2S)-2-hydroxy-2-methyl-3-oxobutanoate | cytosol | 2.2.1.6, 4.1.3.18 | QQR33724_1 | -